# Protein processing in endoplasmic reticulum - Burkholderia thailandensis MSMB121
KEGG pathway btd04141
Organism: Burkholderia thailandensis MSMB121 (Prokaryotes > Bacteria > Betaproteobacteria > Burkholderia)
Derived from the reference map by orthology, which does not show that the pathway is active here.
Class: Genetic Information Processing > Folding, sorting and degradation

Genes
BTI_2749: histidine kinase-, DNA gyrase B-, and HSP90-like ATPase family protein [K04079]
BTI_2509: hsp20/alpha crystallin family protein [K13993]
BTI_4672: hsp20/alpha crystallin family protein [K13993]
BTI_4827: hsp20/alpha crystallin family protein [K13993]
